Biotin metabolism in Escherichia coli MP021017 2
Subsystem of AGORA2 Escherichia coli MP021017 2, a genome-scale metabolic model of Escherichia coli MP021017 2, version 2.01. It holds 19 reactions and 12 genes.

- L-alanine + H+ + Pimeloyl-CoA <=> 8-Amino-7-oxononanoate + CO2 + CoA in the cytosol. 8-amino-7-oxononanoate synthase (EC 2.3.1.47), no gene assigned.
- 8-Amino-7-oxononanoate + S-Adenosyl-L-methionine <=> S-Adenosyl-4-methylthio-2-oxobutanoate + 7,8-Diaminononanoate in the cytosol. adenosylmethionine-8-amino-7-oxononanoate transaminase (EC 2.6.1.62), encoded by 1116058.3.1017.peg.
- ATP + CO2 + 7,8-Diaminononanoate => ADP + Dethiobiotin + 3 H+ + phosphate in the cytosol. dethiobiotin synthase (EC 6.3.3.3), encoded by 1116058.3.1021.peg or 1116058.3.1938.peg.
- S-Adenosyl-L-methionine + Dethiobiotin + Sulfur => Biotin + 5-Deoxyadenosine + H+ + L-methionine in the cytosol. Biotin synthase (EC 2.8.1.6), encoded by 1116058.3.1018.peg.
- Biotin amide + H2O <=> Biotin + Ammonium in the cytosol. Biotin-amide amidohydrolase, encoded by ECMP0210172_RS23555 or WP_001301272.1.
- d-biotin d-sulfoxide + H+ + NADH => Biotin + H2O + NAD+ in the cytosol. Biotin sulfoxide reductase (EC 1.-.-.-), encoded by ECMP0210172_RS21185.
- d-biotin d-sulfoxide + H+ + NADPH => Biotin + H2O + NADP+ in the cytosol. Biotin sulfoxide reductase (EC 1.-.-.-), encoded by ECMP0210172_RS21185.
- Holocarboxylase (biotin covalent bound to Lys residue of apoC) + ATP + Bicarbonate => ADP + Carboxybiotin-carboxyl-carrier protein + H+ + phosphate in the cytosol. biotin-carboxyl-carrier-protein:carbon-dioxide ligase (ADP-forming), encoded by (ECMP0210172_RS19640 and unknown gene and ECMP0210172_RS19645 and ECMP0210172_RS00435) or WP_001408512.1.
- Biocytin + H2O => Biotin + L-lysine in the cytosol. Biotinidase (Biotin) (EC 3.5.1.12), encoded by ECMP0210172_RS23555 or WP_001301272.1.
- S-Adenosyl-L-methionine + Malonyl-CoA => S-Adenosyl-L-homocysteine + Malonyl-CoA methyl ester in the cytosol. Malonyl-CoA methyltransferase BioC (EC 2.1.1.197), no gene assigned.
- H+ + Malonyl-[acyl-carrier protein] + Malonyl-CoA methyl ester => 3-ketoglutaryl-ACP methyl ester + CO2 + CoA in the cytosol. Malonyl-CoA condensation catalyzed by FabH, no gene assigned.
- 3-ketoglutaryl-ACP methyl ester + H+ + NADPH => 3-hydroxyglutaryl-ACP methyl ester + NADP+ in the cytosol. 3-ketoacyl-ACP-reductase (FabG), no gene assigned.
- 3-hydroxyglutaryl-ACP methyl ester => Enoylglutaryl-ACP methyl ester + H2O in the cytosol. 3-hydroxyacyl-ACP-dehydratase (FabZ), no gene assigned.
- Enoylglutaryl-ACP methyl ester + H+ + NADPH => Glutaryl-ACP methyl ester + NADP+ in the cytosol. Enoyl-ACP-reductase (FabI), no gene assigned.
- Glutaryl-ACP methyl ester + H+ + Malonyl-[acyl-carrier protein] => 3-ketopimeloyl-ACP methyl ester + acyl carrier protein + CO2 in the cytosol. Glutaryl-ACP condensation catalyzed by FabB or FabF, no gene assigned.
- 3-ketopimeloyl-ACP methyl ester + H+ + NADPH => 3-hydroxypimeloyl-ACP methyl ester + NADP+ in the cytosol. 3-ketoacyl-ACP-reductase (FabG), no gene assigned.
- 3-hydroxypimeloyl-ACP methyl ester => Enoylpimeloyl-ACP methyl ester + H2O in the cytosol. 3-hydroxyacyl-ACP-dehydratase (FabZ), no gene assigned.
- Enoylpimeloyl-ACP methyl ester + H+ + NADPH => NADP+ + Pimeloyl-ACP methyl ester in the cytosol. Enoyl-ACP-reductase (FabI), no gene assigned.
- H2O + Pimeloyl-ACP methyl ester => H+ + methanol + Pimeloyl-ACP in the cytosol. Cleavage of ester from pimeloyl-ACP methyl ester (BioH) (EC 3.1.1.85), encoded by 1116058.3.4067_4.peg.

Genes: 1116058.3.1017.peg, ECMP0210172_RS23555, WP_001301272.1, ECMP0210172_RS21185, ECMP0210172_RS19640, ECMP0210172_RS19645, ECMP0210172_RS00435, WP_001408512.1, 1116058.3.1018.peg, 1116058.3.1021.peg, 1116058.3.1938.peg, 1116058.3.4067_4.peg